Inositol phosphate metabolism - Bacillus velezensis TrigoCor1448
KEGG pathway bamt00562
Organism: Bacillus velezensis TrigoCor1448 (Prokaryotes > Bacteria > Bacilli > Bacillus)
Derived from the reference map by orthology, which does not show that the pathway is active here.
Class: Metabolism > Carbohydrate metabolism

[Reactions]
* 1D-myo-Inositol 3-phosphate => myo-Inositol. 1D-myo-Inositol 3-phosphate + H2O <=> myo-Inositol + Orthophosphate (R01187, EC 3.1.3.25). Catalysed by myo-inositol-1(or 4)-monophosphatase: AJ82_01155, AJ82_08335.
* Inositol 1-phosphate => myo-Inositol. Inositol 1-phosphate + H2O <=> myo-Inositol + Orthophosphate (R01185, EC 3.1.3.25). Catalysed by myo-inositol-1(or 4)-monophosphatase: AJ82_01155, AJ82_08335.
* myo-Inositol <=> 2,4,6/3,5-Pentahydroxycyclohexanone. myo-Inositol + NAD+ <=> 2,4,6/3,5-Pentahydroxycyclohexanone + NADH + H+ (R01183, EC 1.1.1.18). Catalysed by myo-inositol 2-dehydrogenase / D-chiro-inositol 1-dehydrogenase: AJ82_20715.
* 2,4,6/3,5-Pentahydroxycyclohexanone <=> 3D-3,5/4-Trihydroxycyclohexane-1,2-dione. 2,4,6/3,5-Pentahydroxycyclohexanone <=> 3D-3,5/4-Trihydroxycyclohexane-1,2-dione + H2O (R02782, EC 4.2.1.44). Catalysed by inosose dehydratase: AJ82_20725.
* 3D-3,5/4-Trihydroxycyclohexane-1,2-dione => 5-Deoxy-D-glucuronate. 3D-3,5/4-Trihydroxycyclohexane-1,2-dione + H2O <=> 5-Deoxy-D-glucuronate (R08603, EC 3.7.1.22). Catalysed by 3D-(3,5/4)-trihydroxycyclohexane-1,2-dione acylhydrolase (decyclizing): AJ82_20730.
* 5-Deoxy-D-glucuronate <=> 2-Deoxy-5-keto-D-gluconic acid (R08503, EC 5.3.1.30). Catalysed by 5-deoxy-glucuronate isomerase: AJ82_20740.
* 2-Deoxy-5-keto-D-gluconic acid => 2-Deoxy-5-keto-D-gluconic acid 6-phosphate. 2-Deoxy-5-keto-D-gluconic acid + ATP <=> 2-Deoxy-5-keto-D-gluconic acid 6-phosphate + ADP (R05661, EC 2.7.1.92). Catalysed by 5-dehydro-2-deoxygluconokinase: AJ82_20735.
* 2-Deoxy-5-keto-D-gluconic acid 6-phosphate => Glycerone phosphate + 3-Oxopropanoate. 2-Deoxy-5-keto-D-gluconic acid 6-phosphate <=> 3-Oxopropanoate + Glycerone phosphate (R05378, EC 4.1.2.29). Catalysed by 6-phospho-5-dehydro-2-deoxy-D-gluconate aldolase: AJ82_20700.
* 3-Oxopropanoate => Acetyl-CoA. 3-Oxopropanoate + CoA + NAD+ <=> Acetyl-CoA + CO2 + NADH + H+ (R00705, EC 1.2.1.18, 1.2.1.27). Catalysed by malonate-semialdehyde dehydrogenase (acetylating) / methylmalonate-semialdehyde dehydrogenase: AJ82_20745.
* 3-Oxopropanoate => Acetyl-CoA. 3-Oxopropanoate + CoA + NADP+ <=> Acetyl-CoA + CO2 + NADPH + H+ (R00706, EC 1.2.1.18). Catalysed by malonate-semialdehyde dehydrogenase (acetylating) / methylmalonate-semialdehyde dehydrogenase: AJ82_20745.
* Glycerone phosphate => D-Glyceraldehyde 3-phosphate. D-Glyceraldehyde 3-phosphate <=> Glycerone phosphate (R01015, EC 5.3.1.1). Catalysed by triosephosphate isomerase (TIM): tpiA (AJ82_17670).
* myo-Inositol 4-phosphate => myo-Inositol. myo-Inositol 4-phosphate + H2O <=> myo-Inositol + Orthophosphate (R01186, EC 3.1.3.25). Catalysed by myo-inositol-1(or 4)-monophosphatase: AJ82_01155, AJ82_08335.
* Phytic acid => D-myo-Inositol 1,2,4,5,6-pentakisphosphate. Phytic acid + H2O <=> D-myo-Inositol 1,2,4,5,6-pentakisphosphate + Orthophosphate (R03371, EC 3.1.3.8). Catalysed by 3-phytase: AJ82_11155.
* 1D-chiro-Inositol <=> 1-Keto-D-chiro-inositol. 1D-chiro-Inositol + NAD+ <=> 1-Keto-D-chiro-inositol + NADH + H+ (R09951, EC 1.1.1.369). Catalysed by myo-inositol 2-dehydrogenase / D-chiro-inositol 1-dehydrogenase: AJ82_20715.
* 1-Keto-D-chiro-inositol <=> 2,4,6/3,5-Pentahydroxycyclohexanone (R09952, EC 5.3.99.11). Catalysed by 2-keto-myo-inositol isomerase: AJ82_20705.
* scyllo-Inositol <=> 2,4,6/3,5-Pentahydroxycyclohexanone. scyllo-Inositol + NADP+ <=> 2,4,6/3,5-Pentahydroxycyclohexanone + NADPH + H+ (R09954, EC 1.1.1.371, 1.1.1.-). Catalysed by scyllo-inositol 2-dehydrogenase (NADP+): AJ82_17360; scyllo-inositol 2-dehydrogenase (NADP+): AJ82_15990.
